Thiamine metabolism in Chitinophaga pinensis (strain ATCC 43595 / DSM 2588 / NCIB 11800 / UQM 2034)
Subsystem of Path2Models BMID000000140524, a genome-scale metabolic model of Chitinophaga pinensis (strain ATCC 43595 / DSM 2588 / NCIB 11800 / UQM 2034). It holds 10 reactions and 15 genes.
The model assigns no subsystems; reactions are grouped by the KEGG pathway of their KEGG reaction, so a group may be only a fragment of its pathway. Arrows are two-way because the pipeline did not curate directions.

1. L-cysteine:[ThiI] sulfurtransferase (MNXR48815_i), EC 2.8.1.7
   L-cysteine zwitterion + [Enzyme]-cysteine <=> L-alanine zwitterion + [Enzyme]-S-sulfanylcysteine  (intracellular)
   Genes: Cpin_0229 or Cpin_1845 or Cpin_3352 or Cpin_5682

2. ATP:4-amino-2-methyl-5-phosphomethylpyrimidine phosphotransferase (MNXR55840_i), EC 2.7.4.7
   2-Methyl-4-amino-5-hydroxymethylpyrimidine diphosphate + ADP <=> ATP + 4-amino-2-methyl-5-phosphonatomethylpyrimidine(2-)  (intracellular)
   Genes: Cpin_0623 or MetaCyc_GHYR_637_MONOMER

3. ATP:4-amino-5-hydroxymethyl-2-methylpyrimidine 5-phosphotransferase (MNXR2985_i), EC 2.7.1.49
   H(+) + ADP + 4-amino-2-methyl-5-phosphonatomethylpyrimidine(2-) <=> ATP + 4-amino-5-hydroxymethyl-2-methylpyrimidine  (intracellular)
   Genes: Cpin_0623 or MetaCyc_GHYR_637_MONOMER

4. R03472 (MNXR15334_i)
   4-amino-5-hydroxymethyl-2-methylpyrimidine <=> 5-amino-1-(5-phosphonato-D-ribosyl)imidazol-3-ium  (intracellular)
   Genes: Cpin_0621

5. 2-methyl-4-amino-5-hydroxymethylpyrimidine-diphosphate:4-methyl-5-(2-phosphoethyl)-thiazole 2-methyl-4-aminopyridine-5-methenyltransferase (MNXR55960_i), EC 2.5.1.3
   H(+) + 2-Methyl-4-amino-5-hydroxymethylpyrimidine diphosphate + 4-methyl-5-(2-phosphonatooxyethyl)thiazole(2-) <=> diphosphate(3-) + thiamine(1+) monophosphate(2-)  (intracellular)
   Genes: Cpin_0622 or Cpin_0624 or MetaCyc_GHYR_636_MONOMER or MetaCyc_GHYR_638_MONOMER

6. ATP:thiamin-phosphate phosphotransferase (MNXR55959_i), EC 2.7.4.16
   ATP + thiamine(1+) monophosphate(2-) <=> ADP + Thiamine diphosphate  (intracellular)
   Genes: Cpin_1027 or MetaCyc_GHYR_1044_MONOMER

7. Thiamin diphosphate phosphohydrolase (MNXR55934_i), EC 3.6.1.15
   H2O + Thiamine diphosphate <=> H(+) + thiamine(1+) monophosphate(2-) + phosphate  (intracellular)
   Genes: Cpin_1027

8. 1-Deoxy-D-xylulose-5-phosphate pyruvate-lyase (carboxylating) (MNXR1819_i), EC 2.2.1.7
   H(+) + pyruvate + D-glyceraldehyde 3-phosphate <=> CO(2) + 1-deoxy-D-xylulose 5-phosphate(2-)  (intracellular)
   Genes: Cpin_0376 or MetaCyc_GHYR_384_MONOMER

9. 2-(2-carboxy-4-methylthiazol-5-yl)ethyl phosphate isomerase (MNXR19154_i), EC 5.3.99.10
   2-(2-carboxy-4-methylthiazol-5-yl)ethyl phosphate <=> (R,Z)- 2-(2-carboxy-4-methylthiazol-5(2H)-ylidene)ethyl phosphate  (intracellular)

10. ATP:4-methyl-5-(2-hydroxyethyl)-thiazole 2-phosphotransferase (MNXR2946_i), EC 2.7.1.50
   H(+) + ADP + 4-methyl-5-(2-phosphonatooxyethyl)thiazole(2-) <=> ATP + 5-(2-hydroxyethyl)-4-methylthiazole  (intracellular)
   Genes: MetaCyc_GHYR_638_MONOMER